One subsystem of EX_glc__D_e10.0-EX_gthrd_e16.67Context_Model (extrevaro/e-merlin), a genome-scale metabolic model of Escherichia coli str. K-12 substr. MG1655: 42 reactions and 43 genes.
The model file names no subsystems; reactions are grouped by the subsystem or pathway that their identifiers have in BiGG, VMH, KEGG or MetaCyc, so a group may be only a fragment of its pathway.

1. Calcium / sodium antiporter (1:1)
   Calcium [cytosol] + Sodium [periplasm] ⇌ Calcium [periplasm] + Sodium [cytosol]
   Genes: yrbG

2. Chloride transport out via proton antiport (2:1) (periplasm)
   2 Chloride [periplasm] + H+ [cytosol] → 2 Chloride [cytosol] + H+ [periplasm]
   Genes: clcA or clcB

3. Copper transport in via permease (no H+)
   Copper [periplasm] → Copper [cytosol]
   Genes: zupT

4. Enterochelin Esterase, EC 3.1.1
   Enterochelin + 3 H2O → 3 2,3-dihydroxybenzoylserine + 3 H+  (cytosol)
   Genes: fes

5. Enterochelin Esterase (Fe containing)
   Fe-enterobactin + 3 H2O → 3 2,3-dihydroxybenzoylserine + Iron (Fe3+) + 3 H+  (cytosol)
   Genes: fes

6. FMNH2-dependent monooxygenase, EC 1.14.14.5
   Reduced FMN + Isethionic acid + O2 → FMN C17H19N4O9P + Glycolaldehyde + H2O + H+ + Sulfite  (cytosol)
   Genes: ssuD

7. FMNH2-dependent monooxygenase (methanesulfonate), EC 1.14.14.34, 1.14.14.5, 1.14.14.
   Reduced FMN + Methanesulfonate + O2 → Formaldehyde + FMN C17H19N4O9P + H2O + H+ + Sulfite  (cytosol)
   Genes: ssuD

8. FMNH2-dependent monooxygenase (ethanesulfonate)
   Ethanesulfonate + Reduced FMN + O2 → Acetaldehyde + FMN C17H19N4O9P + H2O + H+ + Sulfite  (cytosol)
   Genes: ssuD

9. FMNH2-dependent monooxygenase (butanesulfonate), EC 1.14.14.5
   Butanesulfonate + Reduced FMN + O2 → Butanal C4H8O + FMN C17H19N4O9P + H2O + H+ + Sulfite  (cytosol)
   Genes: ssuD

10. FMNH2-dependent monooxygenase (sulfoacetate)
   Reduced FMN + O2 + Sulfoacetate → FMN C17H19N4O9P + Glyoxylate + H2O + H+ + Sulfite  (cytosol)
   Genes: ssuD

11. Iron (II) transport in via proton symport (periplasm)
   Fe2+ [periplasm] + H+ [periplasm] → Fe2+ [cytosol] + H+ [cytosol]
   Genes: mntH

12. Iron (+2) transport in via permease (no H+)
   Fe2+ [periplasm] → Fe2+ [cytosol]
   Genes: zupT

13. Iron (III) transport via ABC system (periplasm to cytoplasm), EC 3.6.3.30
   ATP C10H12N5O13P3 [cytosol] + Iron (Fe3+) [periplasm] + H2O [cytosol] → ADP C10H12N5O10P2 [cytosol] + Iron (Fe3+) [cytosol] + H+ [cytosol] + Phosphate [cytosol]

14. Ferroxamine reductase
   Flavin adenine dinucleotide reduced + 2 Generic ferrioxamine-Fe-III → Flavin adenine dinucleotide oxidized + 2 Fe2+ + 2 Ferroxamine minus Fe(3) + 2 H+  (cytosol)
   Genes: fhuF

15. Ferroxamine reductase
   2 Generic ferrioxamine-Fe-III + Reduced FMN → 2 Fe2+ + 2 Ferroxamine minus Fe(3) + FMN C17H19N4O9P + 2 H+  (cytosol)
   Genes: fhuF

16. Ferroxamine reductase
   2 Generic ferrioxamine-Fe-III + Reduced riboflavin → 2 Fe2+ + 2 Ferroxamine minus Fe(3) + 2 H+ + Riboflavin C17H20N4O6  (cytosol)
   Genes: fhuF

17. Potassium ABC transporter (periplasm), EC 3.6.3.10, 3.6.3.12
   ATP C10H12N5O13P3 [cytosol] + H2O [cytosol] + Potassium [periplasm] → ADP C10H12N5O10P2 [cytosol] + H+ [cytosol] + Potassium [cytosol] + Phosphate [cytosol]
   Genes: (kdpC and kdpB and kdpA) or (kdpC and kdpB and kdpA and kdpF)

18. Potassium transport in via proton symport (periplasm)
   H+ [periplasm] + Potassium [periplasm] → H+ [cytosol] + Potassium [cytosol]
   Genes: kch or kup or (sapD and trkG and trkA) or (sapD and trkA and trkH)

19. Magnesium (Mg+2) transport in/out via proton antiport (periplasm)
   2 H+ [cytosol] + Magnesium [periplasm] ⇌ 2 H+ [periplasm] + Magnesium [cytosol]

20. Magnesium (+2) transport in via diffusion
   Magnesium [periplasm] → Magnesium [cytosol]
   Genes: corA

21. Molybdate transport via ABC system (periplasm), EC 3.6.3.29
   ATP C10H12N5O13P3 [cytosol] + H2O [cytosol] + Molybdate [periplasm] → ADP C10H12N5O10P2 [cytosol] + H+ [cytosol] + Molybdate [cytosol] + Phosphate [cytosol]
   Genes: (modA and modB and modC) or (cysA and cysW and cysU and cysP) or (cysA and cysW and cysU and sbp)

22. Ammonia reversible transport (periplasm)
   Ammonium [periplasm] ⇌ Ammonium [cytosol]
   Genes: amtB (can also be spontaneous)

23. Sodium proton antiporter (H:NA is 2) (periplasm)
   2 H+ [periplasm] + Sodium [cytosol] → 2 H+ [cytosol] + Sodium [periplasm]
   Genes: nhaA

24. Phosphate reversible transport via symport (periplasm)
   H+ [periplasm] + Phosphate [periplasm] ⇌ H+ [cytosol] + Phosphate [cytosol]
   Genes: pitB or pitA

25. Selenate transport via proton symport (periplasm)
   2 H+ [periplasm] + Selenate [periplasm] → 2 H+ [cytosol] + Selenate [cytosol]
   Genes: cysA and cysW and cysU and cysP

26. Selenite transport via proton symport (periplasm)
   H+ [periplasm] + Selenite [periplasm] → H+ [cytosol] + Selenite [cytosol]
   Genes: cysA and cysW and cysU and cysP

27. Sulfate transport in via proton symport (periplasm to cytoplasm)
   H+ [periplasm] + Sulfate [periplasm] → H+ [cytosol] + Sulfate [cytosol]
   Genes: dauA

28. Sulfate transport via ABC system (periplasm), EC 3.6.3.25
   ATP C10H12N5O13P3 [cytosol] + H2O [cytosol] + Sulfate [periplasm] → ADP C10H12N5O10P2 [cytosol] + H+ [cytosol] + Phosphate [cytosol] + Sulfate [cytosol]
   Genes: (modA and modB and modC) or (cysA and cysW and cysU and cysP) or (cysA and cysW and cysU and sbp)

29. Thiosulfate transport via ABC system (periplasm), EC 3.6.3.25
   ATP C10H12N5O13P3 [cytosol] + H2O [cytosol] + Thiosulfate [periplasm] → ADP C10H12N5O10P2 [cytosol] + H+ [cytosol] + Phosphate [cytosol] + Thiosulfate [cytosol]
   Genes: (cysA and cysW and cysU and cysP) or (cysA and cysW and cysU and sbp)

30. Cadmium (Cd+2) transport out via proton antiport (periplasm)
   Cadmium [cytosol] + H+ [periplasm] → Cadmium [periplasm] + H+ [cytosol]
   Genes: zitB or fieF

31. Cadmium (+2) transport in via permease (no H+)
   Cadmium [periplasm] → Cadmium [cytosol]
   Genes: zupT

32. Cobalt (Co+2) transport out via proton antiport (periplasm)
   Co2+ [cytosol] + H+ [periplasm] → Co2+ [periplasm] + H+ [cytosol]
   Genes: zitB or fieF

33. Cobalt transport in via permease (no H+)
   Co2+ [periplasm] → Co2+ [cytosol]
   Genes: zupT or corA

34. Manganese (Mn+2) transport out via proton antiport (periplasm)
   H+ [periplasm] + Manganese [cytosol] → H+ [cytosol] + Manganese [periplasm]
   Genes: zitB or fieF

35. Manganese transport in via permease (no H+)
   Manganese [periplasm] → Manganese [cytosol]
   Genes: zupT

36. Nickle (Ni+2) transport out via proton antiport (periplasm)
   H+ [periplasm] + Nickel [cytosol] → H+ [cytosol] + Nickel [periplasm]
   Genes: zitB or fieF

37. Nickel (+2) transport in via permease (no H+)
   Nickel [periplasm] → Nickel [cytosol]
   Genes: corA

38. Nickel transport via ABC system (uptake, periplasm), EC 3.6.3.24
   ATP C10H12N5O13P3 [cytosol] + H2O [cytosol] + Nickel [periplasm] → ADP C10H12N5O10P2 [cytosol] + H+ [cytosol] + Nickel [cytosol] + Phosphate [cytosol]
   Genes: mgtA or (nikA and nikB and nikC and nikD and nikE)

39. Nitrite transport in via proton symport, reversible (periplasm)
   H+ [periplasm] + Nitrite [periplasm] ⇌ H+ [cytosol] + Nitrite [cytosol]
   Genes: narK or nirC

40. Nitrate transport in via nitrite antiport (periplasm)
   Nitrite [cytosol] + Nitrate [periplasm] → Nitrite [periplasm] + Nitrate [cytosol]
   Genes: narK or narU

41. Zinc (Zn+2) transport out via proton antiport (periplasm)
   H+ [periplasm] + Zinc [cytosol] → H+ [cytosol] + Zinc [periplasm]
   Genes: zitB or fieF

42. Zinc transport in via permease (no H+)
   Zinc [periplasm] → Zinc [cytosol]
   Genes: zupT

Subsystem: Inorganic Ion Transport and Metabolism